One subsystem of model (MSBIDynamics/HMPV-Host-VBOF), a genome-scale metabolic model of Homo sapiens: 35 reactions and 10 genes.
The model file names no subsystems; reactions are grouped by the subsystem or pathway that their identifiers have in BiGG, VMH, KEGG or MetaCyc, so a group may be only a fragment of its pathway.

1. Fatty-acid--CoA ligase
   ATP + Coenzyme A + Elaidic acid <=> AMP + Trans-Octadec-2-enoyl-CoA + Diphosphate  (cytosol)
   Genes: ACSL1
   MetaNetX MNXR99171

2. Fatty acid  CoA ligase  octadecenoate
   ATP + Coenzyme A + Octadecenoate (n-C18:1) => AMP + Octadecenoyl-CoA (n-C18:1CoA) + Diphosphate  (cytosol)
   Genes: ACSL3 or ACSL1 or ACSL3
   MetaNetX MNXR99168

3. Linoleic acid:CoA ligase (AMP-forming), EC 6.2.1.3
   ATP + Coenzyme A + Linoleic acid (all cis C18:2) n-6 <=> AMP + Linoleic coenzyme A + Diphosphate  (cytosol)
   Genes: ACSL1
   Rhea 33652, 33653; MetaNetX MNXR99175

4. Fatty-acid--CoA ligase
   ATP + Coenzyme A + Linoelaidic acid (all trans C18:2) <=> AMP + Linoelaidyl coenzyme A + Diphosphate  (cytosol)
   Genes: ACSL1
   MetaNetX MNXR99176

5. Gamma-Linolenic acid:CoA ligase (AMP-forming)
   ATP + Coenzyme A + Gamma-linolenic acid <=> AMP + Gamma-linolenoyl-CoA + Diphosphate  (cytosol)
   Genes: ACSL1
   MetaNetX MNXR99177

6. Alpha-Linolenic acid:CoA ligase (AMP-forming), EC 6.2.1.3
   ATP + Coenzyme A + Alpha-Linolenic acid, C18:3, n-3 <=> AMP + Alpha-Linolenoyl-CoA + Diphosphate  (cytosol)
   Genes: ACSL1
   Rhea 44938, 44937; MetaNetX MNXR99178

7. Fatty-acid--CoA ligase
   ATP + Coenzyme A + Stearidonic acid C18:4, n-3 <=> AMP + Diphosphate + Stearidonyl coenzyme A  (cytosol)
   Genes: ACSL1
   MetaNetX MNXR99179

8. Fatty-acid--CoA ligase
   ATP + Coenzyme A + Pristanic acid => AMP + Diphosphate + Pristanoyl-CoA; 2,6,10,14-tetramethylpentadecanoyl-CoA  (cytosol)
   Genes: SLC27A2
   MetaNetX MNXR99180

9. Fatty-acid--CoA ligase
   Arachidic acid + ATP + Coenzyme A <=> AMP + Arachidyl coenzyme A + Diphosphate  (cytosol)
   Genes: ACSL1
   MetaNetX MNXR99181

10. Fatty-acid--CoA ligase
   ATP + Coenzyme A + Dihomo-gamma-linolenic acid (n-6) <=> AMP + Dihomo-gamma-linolenyl coenzyme A + Diphosphate  (cytosol)
   Genes: ACSL1
   MetaNetX MNXR99182

11. Fatty-acid--CoA ligase, EC 6.2.1.15
   Arachidonic acid + ATP + Coenzyme A <=> AMP + C20:4-CoA + Diphosphate  (cytosol)
   Genes: ACSL1
   MetaNetX MNXR99183

12. Fatty-acid--CoA ligase
   ATP + Coenzyme A + Eicosatetranoic acid <=> AMP + Eicosatetranoyl coenzyme A + Diphosphate  (cytosol)
   Genes: ACSL1
   MetaNetX MNXR99184

13. Fatty-acid--CoA ligase, EC 6.2.1.15
   Arachidonic acid + ATP + Coenzyme A => AMP + C20:4-CoA + Diphosphate  (cytosol)
   Genes: ACSL4 or 22305_AT2 or ACSL3 or 22305_AT1 or ACSL1 or ACSL3 or ACSL4
   MetaNetX MNXR99183

14. Fatty-acid--CoA ligase
   ATP + Coenzyme A + Timnodonic acid C20:5, n-3 <=> AMP + Diphosphate + Timnodonyl coenzyme A  (cytosol)
   Genes: ACSL1
   MetaNetX MNXR99185

15. Fatty-acid--CoA ligase
   Adrenic acid + ATP + Coenzyme A <=> Adrenyl coenzyme A + AMP + Diphosphate  (cytosol)
   Genes: ACSL1
   MetaNetX MNXR99187

16. Fatty-acid--CoA ligase
   ATP + Coenzyme A + Docosa-4,7,10,13,16-pentaenoic acid (n-6) <=> AMP + Docosa-4,7,10,13,16-pentaenoyl coenzyme A + Diphosphate  (cytosol)
   Genes: ACSL1
   MetaNetX MNXR99188

17. Fatty-acid--CoA ligase
   ATP + Clupanodonic acid + Coenzyme A <=> AMP + Clupanodonyl CoA + Diphosphate  (cytosol)
   Genes: ACSL1
   MetaNetX MNXR99189

18. Fatty-acid--CoA ligase
   ATP + Coenzyme A + Cervonic acid, C22:6 n-3 <=> AMP + Cervonyl coenzyme A + Diphosphate  (cytosol)
   Genes: ACSL1
   MetaNetX MNXR99190

19. Fatty-acid--CoA ligase
   ATP + Coenzyme A + Cervonic acid, C22:6 n-3 => AMP + Cervonyl coenzyme A + Diphosphate  (cytosol)
   MetaNetX MNXR99190

20. Fatty-acid--CoA ligase
   ATP + Coenzyme A + Lignoceric acid <=> AMP + Lignocericyl coenzyme A + Diphosphate  (cytosol)
   Genes: ACSL1
   MetaNetX MNXR99191

21. Fatty-acid--CoA ligase
   ATP + Coenzyme A + Nervonic acid <=> AMP + Nervonyl coenzyme A + Diphosphate  (cytosol)
   Genes: ACSL1
   MetaNetX MNXR99193

22. Fatty-acid--CoA ligase
   ATP + Coenzyme A + Tetracosatetraenoic acid n-6 <=> AMP + Diphosphate + Tetracosatetraenoyl coenzyme A  (cytosol)
   Genes: ACSL1
   MetaNetX MNXR99194

23. Fatty-acid--CoA ligase
   ATP + Coenzyme A + Tetracosapentaenoic acid, n-6 <=> AMP + Diphosphate + Tetracosapentaenoyl coenzyme A, n-6  (cytosol)
   Genes: ACSL1
   MetaNetX MNXR99195

24. Fatty-acid--CoA ligase
   ATP + Coenzyme A + Tetracosapentaenoic acid, n-3 <=> AMP + Diphosphate + Tetracosapentaenoyl coenzyme A, n-3  (cytosol)
   Genes: ACSL1
   MetaNetX MNXR99196

25. Fatty-acid--CoA ligase
   ATP + Coenzyme A + Tetracosahexaenoic acid, n-3 <=> AMP + Diphosphate + Tetracosahexaenoyl coenzyme A  (cytosol)
   Genes: ACSL1
   MetaNetX MNXR99197

26. Fatty-acid--CoA ligase (n-C26:0)
   ATP + Coenzyme A + Hexacosanoate n C260 <=> AMP + Hexacosanoyl CoA n C260CoA + Diphosphate  (cytosol)
   Genes: ACSL1
   MetaNetX MNXR99198

27. Fatty-acid--CoA ligase (butanoate), mitochondrial, EC 6.2.1.2
   ATP + Butyrate (n-C4:0) + Coenzyme A => AMP + Butanoyl-CoA + Diphosphate  (mitochondria)
   Genes: ACSM1
   MetaNetX MNXR99200

28. Fatty-acid--CoA ligase (octanoate), EC 6.2.1.3
   ATP + Coenzyme A + Octanoate (n-C8:0) => AMP + Octanoyl-CoA (n-C8:0CoA) + Diphosphate  (cytosol)
   Genes: ACSL3 or ACSL3
   Rhea 33633, 33634; MetaNetX MNXR99205

29. Beta oxidation  fatty acid
   4 Coenzyme A + 3 Flavin adenine dinucleotide oxidized + 4 H2O + Trans-Hexadec-2-enoyl-CoA + 4 Nicotinamide adenine dinucleotide => 4 Acetyl-CoA + 3 Flavin adenine dinucleotide reduced + 4 H+ + 4 Nicotinamide adenine dinucleotide - reduced + Octanoyl-CoA (n-C8:0CoA)  (mitochondria)
   Genes: ACADM or ACADS
   MetaNetX MNXR99301

30. Fatty-acid--CoA ligase
   ATP + Coenzyme A + Pentadecanoate C150 <=> AMP + Diphosphate + Pentadecanoyl Coenzyme A  (cytosol)
   Genes: ACSL1 or ACSL3 or ACSL3 or 22305_AT2 or ACSL4 or 22305_AT1
   MetaNetX MNXR99150

31. Fatty acid  CoA ligase  hexadecanoate, EC 6.2.1.3
   ATP + Coenzyme A + Hexadecanoate (n-C16:0) => AMP + Palmitoyl-CoA (n-C16:0CoA) + Diphosphate  (cytosol)
   Genes: ACSL1 or ACSL5 or ACSL3 or 22305_AT2 or 22305_AT1 or ACSL3
   Rhea 30753, 30751; KEGG R01280; MetaNetX MNXR99153

32. Fatty acid  CoA ligase  hexadecenoate
   ATP + Coenzyme A + Hexadecenoate (n-C16:1) <=> AMP + Hexadecenoyl-CoA (n-C16:1CoA) + Diphosphate  (cytosol)
   Genes: ACSL1
   MetaNetX MNXR99156

33. Fatty-acid--CoA ligase
   ATP + Coenzyme A + Heptadecanoate C170 <=> AMP + Heptadecanoyl coa + Diphosphate  (cytosol)
   Genes: 22305_AT2 or ACSL3 or ACSL4 or 22305_AT1 or ACSL3 or ACSL1
   MetaNetX MNXR99159

34. Fatty acid  CoA ligase  octadecanoate, EC 6.2.1.3
   ATP + Coenzyme A + Octadecanoate (n-C18:0) => AMP + Diphosphate + Stearoyl-CoA (n-C18:0CoA)  (cytosol)
   Genes: ACSL5 or ACSL1 or ACSL3 or 22305_AT1 or 22305_AT2 or ACSL3
   Rhea 33618, 33616; MetaNetX MNXR99164

35. Fatty-acid--CoA ligase
   ATP + Coenzyme A + Vaccenic acid <=> AMP + Diphosphate + Vaccenyl coenzyme A  (cytosol)
   Genes: ACSL1
   MetaNetX MNXR99170

Genes: ACSL1, ACSL3, SLC27A2, ACSL4, 22305_AT2, 22305_AT1, ACSM1, ACADM, ACADS, ACSL5

Subsystem: Fatty acid activation